One subsystem of Path2Models BMID000000141728, a genome-scale metabolic model of Methanosphaerula palustris (strain ATCC BAA-1556 / DSM 19958 / E1-9c): 12 reactions and 21 genes.
The model assigns no subsystems; reactions are grouped by the KEGG pathway of their KEGG reaction, so a group may be only a fragment of its pathway. Arrows are two-way because the pipeline did not curate directions.

reaction | equation | compartment | EC | gene rule | PMID
acetyl-CoA:acetoacetyl-CoA C-acetyltransferase (thioester-hydrolysing, carboxymethyl-forming) | H(+) + CoA + (3S)-3-hydroxy-3-methylglutaryl-CoA(5-) ⇌ acetoacetyl-CoA(4-) + H2O + acetyl-CoA(4-) | intracellular | 2.3.3.10, 4.1.3.5 | MPAL_RS12520 | -
Acetyl-CoA:acetyl-CoA C-acetyltransferase | CoA + acetoacetyl-CoA(4-) ⇌ 2 acetyl-CoA(4-) | intracellular | 2.3.1.16, 2.3.1.9 | MPAL_RS12515 | -
ATP:(R)-mevalonate 5-phosphotransferase | H(+) + (R)-5-phosphonatomevalonate(3-) + ADP ⇌ ATP + (R)-mevalonate | intracellular | 2.7.1.36 | MPAL_RS11860 or MetaCyc_GI2F_2435_MONOMER | -
(R)-Mevalonate:NADP+ oxidoreductase (CoA acylating) | 2 H(+) + (3S)-3-hydroxy-3-methylglutaryl-CoA(5-) + 2 NADPH ⇌ CoA + (R)-mevalonate + 2 NADP(+) | intracellular | 1.1.1.34 | hmgA or MetaCyc_GI2F_2714_MONOMER | -
(R)-Mevalonate:NAD+ oxidoreductase (CoA-acetylating) | 2 H(+) + 2 NADH(2-) + (3S)-3-hydroxy-3-methylglutaryl-CoA(5-) ⇌ CoA + (R)-mevalonate + 2 NAD(+) | intracellular | 1.1.1.88 | hmgA | -
geranylgeranyl reductase | H(+) + Geranylgeranyl diphosphate + 3 NADPH ⇌ 3 NADP(+) + Phytyl diphosphate | intracellular | 1.3.1.83 | MetaCyc_GI2F_987_MONOMER or MetaCyc_GI2F_1069_MONOMER or MetaCyc_GI2F_2770_MONOMER | -
Isopentenyl-diphosphate delta3-delta2-isomerase | Dimethylallyl diphosphate ⇌ Isopentenyl diphosphate | intracellular | 5.3.3.2 | fni or MetaCyc_GI2F_2433_MONOMER | -
GPPSYN-RXN | Dimethylallyl diphosphate + Isopentenyl diphosphate ⇌ Geranyl diphosphate + diphosphate(3-) | intracellular | 2.5.1.1, 2.5.1.10, 2.5.1.29 | MPAL_RS11840 or MetaCyc_GI2F_1377_MONOMER or MetaCyc_GI2F_2496_MONOMER or MetaCyc_GI2F_2605_MONOMER | -
Geranyl-diphosphate:isopentenyl-diphosphate geranyltrans-transferase | Geranyl diphosphate + Isopentenyl diphosphate ⇌ diphosphate(3-) + Farnesyl diphosphate | intracellular | 2.5.1.1, 2.5.1.10, 2.5.1.29 | MPAL_RS11840 or MetaCyc_GI2F_1377_MONOMER or MetaCyc_GI2F_2496_MONOMER or MetaCyc_GI2F_2605_MONOMER | -
(2E,6E)-farnesyl-diphosphate:isopentenyl-diphosphate cistransferase (adding 8 isopentenyl units) | Farnesyl diphosphate + 8 Isopentenyl diphosphate ⇌ 8 diphosphate(3-) + Undecaprenyl diphosphate | intracellular | 2.5.1.31 | MPAL_RS00575 or MetaCyc_GI2F_112_MONOMER or MetaCyc_GI2F_828_MONOMER or MetaCyc_GI2F_829_MONOMER or MetaCyc_GI2F_108_MONOMER | -
trans,trans-Farnesyl-diphosphate:isopentenyl-diphosphate farnesyltranstransferase | Farnesyl diphosphate + Isopentenyl diphosphate ⇌ diphosphate(3-) + Geranylgeranyl diphosphate | intracellular | 2.5.1.29 | MPAL_RS11840 | -
geranylgeranyl-diphosphate:isopentenyl-diphosphate cistransferase (adding 7 isopentenyl units) | H(+) + Geranylgeranyl diphosphate + 7 Isopentenyl diphosphate ⇌ 7 diphosphate(3-) + tritrans,heptacis-undecaprenyl diphosphate | intracellular | 2.5.1.89 | uppS | -

Genes: MPAL_RS12515, MPAL_RS12520, MPAL_RS11860, MetaCyc_GI2F_2435_MONOMER, hmgA, MetaCyc_GI2F_2714_MONOMER, fni, MetaCyc_GI2F_2433_MONOMER, MPAL_RS11840, MetaCyc_GI2F_1377_MONOMER, MetaCyc_GI2F_2496_MONOMER, MetaCyc_GI2F_2605_MONOMER, MPAL_RS00575, MetaCyc_GI2F_112_MONOMER, MetaCyc_GI2F_828_MONOMER, MetaCyc_GI2F_829_MONOMER, MetaCyc_GI2F_108_MONOMER, uppS, MetaCyc_GI2F_987_MONOMER, MetaCyc_GI2F_1069_MONOMER, MetaCyc_GI2F_2770_MONOMER

Subsystem: Terpenoid backbone biosynthesis